AGORA2 Escherichia coli DEC7C: Nitrogen metabolism
Organism: Escherichia coli DEC7C
7 reactions and 6 genes.

reaction | equation | compartment | EC | gene rule | PMID
CBMTHL: carbamate hydro-lyase | Cyanate + H2O => Carbamate | cytosol | 4.2.1.104 | ECDEC7C_RS21995 or WP_000616241.1 | -
CBMTHL2: carbamate hydro-lyase | Carbamate + 2 H+ <=> CO2 + Ammonium | cytosol | 4.2.1.104 | ECDEC7C_RS21995 or WP_000616241.1 | -
CYNTCNL: Cyanate C-N-lyase | Cyanate + H+ + Bicarbonate <=> Carbamate + CO2 | cytosol | - | WP_000616241.1 or ECDEC7C_RS21995 | -
HAMNOR: NADH:hydroxylamine oxidoreductase | H2O + NAD+ + Ammonium <=> 2 H+ + Hydroxylamine + NADH | cytosol | - | ECDEC7C_RS19545 or WP_000458817.1 | -
NODOx: nitric oxide dioxygenase | NADH + 2 Nitric oxide + 2 O2 => H+ + NAD+ + 2 Nitrate | cytosol | 1.14.12.17 | 868167.3.2937_88.peg | -
NODOy: nitric oxide dioxygenase | NADPH + 2 Nitric oxide + 2 O2 => H+ + NADP+ + 2 Nitrate | cytosol | 1.14.12.17 | 868167.3.2937_88.peg | -
UGLYCH: Ureidoglycolate hydrolase | H2O + 2 H+ + (-)-Ureidoglycolate => CO2 + glyoxylate + 2 Ammonium | cytosol | 3.5.3.19 | ECDEC7C_RS21225 | -

Genes: ECDEC7C_RS21995, WP_000616241.1, ECDEC7C_RS19545, WP_000458817.1, 868167.3.2937_88.peg, ECDEC7C_RS21225